One subsystem of Generic genome-scale metabolic model of Homo sapiens (QuantitativeBiology/ai-hackathon-humangem), a genome-scale metabolic model of Homo sapiens: 10 reactions and 101 genes.

reaction | equation | compartment | EC | gene rule | PMID
diphosphate phosphohydrolase | H2O + PPi → H+ + 2 Pi | endoplasmic reticulum | 3.6.1.1 | LHPP or PPA2 or PRUNE1 or PPA1 | 10542310, 16300924
diphosphate phosphohydrolase | H2O + PPi → H+ + 2 Pi | cytosol | 3.6.1.1 | LHPP or PPA2 or PRUNE1 or PPA1 | 10542310, 16300924
diphosphate phosphohydrolase | H2O + PPi → H+ + 2 Pi | peroxisome | 3.6.1.1 | LHPP or PPA2 or PRUNE1 or PPA1 | 10542310, 16300924
electron-transferring-flavoprotein dehydrogenase (ubiquinone) | FADH2 + ubiquinone ⇌ FAD + ubiquinol | mitochondria | 1.5.5.1 | ETFB and ETFA and ETFDH | 34428349
diphosphate phosphohydrolase | H2O + PPi → H+ + 2 Pi | mitochondria | 3.6.1.1 | LHPP or PPA2 or PRUNE1 or PPA1 | 10542310, 16300924
ATP phosphohydrolase | ADP [mitochondria] + 3 H+ [inner mitochondria] + Pi [mitochondria] → ATP [mitochondria] + 2 H+ [mitochondria] + H2O [mitochondria] | several | 7.1.2.2 | ATP5F1D and ATP5F1B and ATP5PB and ATP5F1E and ATP5MC2 and ATP5F1A and ATP5MC3 and ATP5PF and ATP5MJ and ATP5MC1 and ATP5F1C and ATP5MG and ATP5PD and ATP5ME and ATP5MK and MT-ATP6 and MT-ATP8 and ATP5MF and ATP5PO and ATP5MGL and ATP5F1EP2 | 2687158
NADH:ubiquinone oxidoreductase | 5 H+ [mitochondria] + NADH [mitochondria] + ubiquinone [mitochondria] → 4 H+ [inner mitochondria] + NAD+ [mitochondria] + ubiquinol [mitochondria] | several | 7.1.1.2 | NDUFAB1 and NDUFS1 and NDUFB4 and NDUFB2 and NDUFB7 and NDUFC1 and NDUFS8 and NDUFS7 and NDUFB3 and NDUFA8 and NDUFA1 and NDUFA5 and NDUFA10 and NDUFA2 and NDUFB5 and NDUFA9 and NDUFB10 and NDUFS6 and NDUFB11 and NDUFB9 and NDUFC2 and NDUFS2 and NDUFV3 and NDUFS4 and NDUFB6 and NDUFB8 and NDUFV1 and NDUFS5 and NDUFA3 and NDUFA11 and NDUFV2 and NDUFB1 and NDUFA12 and NDUFA6 and NDUFA13 and COXFA4 and MT-ND6 and MT-ND2 and MT-ND5 and MT-ND3 and MT-ND4 and MT-ND1 and MT-ND4L and NDUFS3 and NDUFA7 | 27626371, 12611891
ferrocytochrome-c:oxygen oxidoreductase | 4 ferrocytochrome C [mitochondria] + 8 H+ [mitochondria] + O2 [mitochondria] → 4 ferricytochrome C [mitochondria] + 4 H+ [inner mitochondria] + 2 H2O [mitochondria] | several | 7.1.1.9 | MT-CO1 and MT-CO2 and MT-CO3 and (COX4I1 or COX4I2) and COX5A and COX5B and (COX6A1 or COX6A2) and (COX6B1 or COX6B2) and COX6C and (COX7A1 or COX7A2) and COX7B and COX7B2 and COX7C and COX8A and COXFA4 | 3030416
ubiquinol:ferricytochrome-c oxidoreductase | 2 ferricytochrome C [mitochondria] + 2 H+ [mitochondria] + ubiquinol [mitochondria] → 2 ferrocytochrome C [mitochondria] + 4 H+ [inner mitochondria] + ubiquinone [mitochondria] | several | 7.1.1.8 | UQCRC1 and UQCR11 and UQCRC2 and UQCRB and UQCRQ and UQCRFS1 and UQCRH and CYC1 and UQCR10 and MT-CYB | 459885
CYOOm3i | 4 ferrocytochrome C [mitochondria] + 7.92 H+ [mitochondria] + O2 [mitochondria] → 4 ferricytochrome C [mitochondria] + 4 H+ [inner mitochondria] + 1.96 H2O [mitochondria] + 0.02 O2- [mitochondria] | several | 7.1.1.9 | MT-CO1 and MT-CO2 and MT-CO3 and (COX4I1 or COX4I2) and COX5A and COX5B and (COX6A1 or COX6A2) and (COX6B1 or COX6B2) and COX6C and (COX7A1 or COX7A2) and COX7B and COX7B2 and COX7C and COX8A and COXFA4 | - Closed in the default model.

Subsystem: Oxidative phosphorylation